Pathway: Xylene degradation - Brucella abortus bv. 2 86/8/59
KEGG pathway babo00622
Organism: Brucella abortus bv. 2 86/8/59 (Prokaryotes > Bacteria > Alphaproteobacteria > Brucella)
Derived from the reference map by orthology, which does not show that the pathway is active here.
Class: Metabolism > Xenobiotics biodegradation and metabolism

Reactions:
- 4-Methylcatechol => 2-Hydroxy-5-methyl-cis,cis-muconic semialdehyde. 4-Methylcatechol + Oxygen <=> 2-Hydroxy-5-methyl-cis,cis-muconic semialdehyde (R05295, EC 1.13.11.2). Catalysed by catechol 2,3-dioxygenase: DK55_860.
- 2,3-Dihydroxytoluene => 2-Hydroxy-6-keto-2,4-heptadienoate. 2,3-Dihydroxytoluene + Oxygen <=> 2-Hydroxy-6-keto-2,4-heptadienoate (R04089, EC 1.13.11.2). Catalysed by catechol 2,3-dioxygenase: DK55_860.
